glycolysis II (from fructose 6-phosphate) in an organism or community that the file does not name
Subsystem of BP (cumbof/muODE), a genome-scale metabolic model of an organism or community that the file does not name. It holds 36 reactions and 7 genes.

- 2-Phospho-D-glycerate <-> H2O + Phosphoenolpyruvate in the cytosol. 2-phospho-D-glycerate hydro-lyase (phosphoenolpyruvate-forming) (EC 4.2.1.11), encoded by ABXX02000003_1_39.
- H+ + ADP + Phosphoenolpyruvate -> Pyruvate + ATP in the cytosol. ATP:pyruvate 2-O-phosphotransferase (EC 2.7.1.40), encoded by ABXX02000003_1_73.
- H+ + Phosphoenolpyruvate + GDP -> Pyruvate + GTP in the cytosol. GTP:pyruvate 2-O-phosphotransferase (EC 2.7.1.40), encoded by ABXX02000003_1_73.
- H+ + Phosphoenolpyruvate + CDP -> Pyruvate + CTP in the cytosol. CTP:pyruvate 2-O-phosphotransferase (EC 2.7.1.40), encoded by ABXX02000003_1_73.
- CTP + D-fructose-6-phosphate -> H+ + CDP + D-fructose-1,6-bisphosphate in the cytosol. CTP:D-fructose-6-phosphate 1-phosphotransferase (EC 2.7.1.11), no gene assigned.
- D-fructose-1,6-bisphosphate <-> Glycerone-phosphate + Glyceraldehyde3-phosphate in the cytosol. D-fructose-1,6-bisphosphate D-glyceraldehyde-3-phosphate-lyase (glycerone-phosphate-forming) (EC 4.1.2.13), encoded by ABXX02000004_1_78.
- Glyceraldehyde3-phosphate <-> Glycerone-phosphate in the cytosol. D-glyceraldehyde-3-phosphate aldose-ketose-isomerase (EC 5.3.1.1), encoded by ABXX02000003_1_256.
- Sedoheptulose 1,7-bisphosphate <-> D-Erythrose4-phosphate + Glycerone-phosphate in the cytosol. Sedoheptulose 1,7-bisphosphate D-glyceraldehyde-3-phosphate-lyase (EC 4.1.2.13), encoded by ABXX02000004_1_78.
- D-fructose-1-phosphate <-> Glycerone-phosphate + D-Glyceraldehyde in the cytosol. D-Fructose 1-phosphate D-glyceraldehyde-3-phosphate-lyase (EC 4.1.2.13), encoded by ABXX02000004_1_78.
- 1,6-di-O-phosphonato-beta-D-fructofuranose <-> Glycerone-phosphate + Glyceraldehyde3-phosphate in the cytosol. beta-D-fructose-1,6-bisphosphate D-glyceraldehyde-3-phosphate-lyase (glycerone-phosphate-forming) (EC 4.1.2.13), encoded by ABXX02000004_1_78.
- Phosphate + NAD + Glyceraldehyde3-phosphate <-> H+ + NADH + 1,3-Bisphospho-D-glycerate in the cytosol. D-Glyceraldehyde-3-phosphate:NAD+ oxidoreductase(phosphorylating) (EC 1.2.1.12), encoded by ABXX02000002_1_85.
- ATP + 3-Phosphoglycerate <-> ADP + 1,3-Bisphospho-D-glycerate in the cytosol. ATP:3-phospho-D-glycerate 1-phosphotransferase (EC 2.7.2.3), encoded by ABXX02000003_1_255.
- H+ + 1,3-Bisphospho-D-glycerate -> DPG in the cytosol. 3-phospho-D-glycerate 1,2-phosphomutase (EC 5.4.2.11), encoded by ABXX02000001_1_218.
- H2O + DPG -> 2 H+ + Phosphate + 3-Phosphoglycerate in the cytosol. 2,3-bisphospho-D-glycerate 2-phosphohydrolase (EC 5.4.2.11), encoded by ABXX02000001_1_218.
- 2-Phospho-D-glycerate <-> 3-Phosphoglycerate in the cytosol. 2-Phospho-D-glycerate 2,3-phosphomutase (EC 5.4.2.11), encoded by ABXX02000001_1_218.
- CTP + Sedoheptulose7-phosphate -> H+ + CDP + Sedoheptulose 1,7-bisphosphate in the cytosol. CTP:Sedoheptulose 7-phosphate 1-phosphotransferase (EC 2.7.1.11), no gene assigned.
- CTP + D-Tagatose 6-phosphate -> H+ + CDP + D-Tagatose 1,6-biphosphate in the cytosol. CTP:D-Tagatose 6-phosphate 1-phosphotransferase (EC 2.7.1.11), no gene assigned.
- CTP + 6-O-phosphonato-beta-D-fructofuranose -> H+ + CDP + 1,6-di-O-phosphonato-beta-D-fructofuranose in the cytosol. CTP:D-fructose-6-phosphate 1-phosphotransferase (EC 2.7.1.11), no gene assigned.
- H+ + UDP + Phosphoenolpyruvate -> Pyruvate + UTP in the cytosol. UTP:pyruvate 2-O-phosphotransferase (EC 2.7.1.40), encoded by ABXX02000003_1_73.
- UTP + D-fructose-6-phosphate -> H+ + UDP + D-fructose-1,6-bisphosphate in the cytosol. UTP:D-fructose-6-phosphate 1-phosphotransferase (EC 2.7.1.11), no gene assigned.
- UTP + Sedoheptulose7-phosphate -> H+ + UDP + Sedoheptulose 1,7-bisphosphate in the cytosol. UTP:Sedoheptulose 7-phosphate 1-phosphotransferase (EC 2.7.1.11), no gene assigned.
- UTP + D-Tagatose 6-phosphate -> H+ + UDP + D-Tagatose 1,6-biphosphate in the cytosol. UTP:D-Tagatose 6-phosphate 1-phosphotransferase (EC 2.7.1.11), no gene assigned.
- UTP + 6-O-phosphonato-beta-D-fructofuranose -> H+ + UDP + 1,6-di-O-phosphonato-beta-D-fructofuranose in the cytosol. UTP:D-fructose-6-phosphate 1-phosphotransferase (EC 2.7.1.11), no gene assigned.
- H+ + Phosphoenolpyruvate + IDP -> Pyruvate + ITP in the cytosol. ITP:pyruvate 2-O-phosphotransferase (EC 2.7.1.40), encoded by ABXX02000003_1_73.
- ITP + D-fructose-6-phosphate -> H+ + IDP + D-fructose-1,6-bisphosphate in the cytosol. ITP:D-fructose-6-phosphate 1-phosphotransferase (EC 2.7.1.11), no gene assigned.
- ITP + Sedoheptulose7-phosphate -> H+ + IDP + Sedoheptulose 1,7-bisphosphate in the cytosol. ITP:Sedoheptulose 7-phosphate 1-phosphotransferase (EC 2.7.1.11), no gene assigned.
- ITP + D-Tagatose 6-phosphate -> H+ + IDP + D-Tagatose 1,6-biphosphate in the cytosol. ITP:D-Tagatose 6-phosphate 1-phosphotransferase (EC 2.7.1.11), no gene assigned.
- ITP + 6-O-phosphonato-beta-D-fructofuranose -> H+ + IDP + 1,6-di-O-phosphonato-beta-D-fructofuranose in the cytosol. ITP:D-fructose-6-phosphate 1-phosphotransferase (EC 2.7.1.11), no gene assigned.
- H+ + Phosphoenolpyruvate + dADP -> Pyruvate + dATP in the cytosol. dATP:pyruvate 2-O-phosphotransferase (EC 2.7.1.40), encoded by ABXX02000003_1_73.
- H+ + Phosphoenolpyruvate + dGDP -> Pyruvate + dGTP in the cytosol. dGTP:pyruvate 2-O-phosphotransferase (EC 2.7.1.40), encoded by ABXX02000003_1_73.
- H+ + Phosphoenolpyruvate + NDP -> Pyruvate + NTP in the cytosol. NTP:pyruvate O2-phosphotransferase (EC 2.7.1.40), encoded by ABXX02000003_1_73.
- ATP + D-fructose-6-phosphate -> H+ + ADP + D-fructose-1,6-bisphosphate in the cytosol. ATP:D-fructose-6-phosphate 1-phosphotransferase (EC 2.7.1.11), no gene assigned.
- ATP + Sedoheptulose7-phosphate -> H+ + ADP + Sedoheptulose 1,7-bisphosphate in the cytosol. ATP:Sedoheptulose 7-phosphate 1-phosphotransferase (EC 2.7.1.11), no gene assigned.
- ATP + D-Tagatose 6-phosphate -> H+ + ADP + D-Tagatose 1,6-biphosphate in the cytosol. ATP:D-tagatose-6-phosphate 1-phosphotransferase (EC 2.7.1.11), no gene assigned.
- 3-Phospho-D-erythronate <-> H2O + Phosphoenol-4-deoxy-3-tetrulosonate in the cytosol. 3-Phospho-D-erythronate hydro-lyase (EC 4.2.1.11), encoded by ABXX02000003_1_39.
- ATP + 6-O-phosphonato-beta-D-fructofuranose -> H+ + ADP + 1,6-di-O-phosphonato-beta-D-fructofuranose in the cytosol. ATP:D-fructose-6-phosphate 1-phosphotransferase (EC 2.7.1.11), no gene assigned.